di-homo-gamma-linolenate metabolites biosynthesis in an organism or community that the file does not name
Subsystem of agita_genomic (mishakula-group/Dechloromonas_agitata_GSM), a genome-scale metabolic model of an organism or community that the file does not name. It holds 9 reactions and 1 gene.

1. Phosphatidylcholine 2-acylhydrolase, EC 3.1.1.4
   H2O-c0 + Lecithin-c0 <=> H+-c0 + Carboxylic acid-c0 + 2-Lysolecithin  (cytosol)
   Genes: NZ_KI912532_1_2505450_2504419
   KEGG R01313, R01315; MetaNetX MNXR106918

2. Plasmenylethanolamine 2-acylhydrolase, EC 3.1.1.4
   H2O-c0 + Plasmenylethanolamine <=> H+-c0 + Carboxylic acid-c0 + 1-Alkenylglycerophosphoethanolamine  (cytosol)
   Genes: NZ_KI912532_1_2505450_2504419
   KEGG R07379; MetaNetX MNXR111036

3. Plasmanylcholine 2-acylhydrolase, EC 3.1.1.4
   H2O-c0 + 1-Radyl-2-acyl-sn-glycero-3-phosphocholine <=> H+-c0 + Carboxylic acid-c0 + 1-Alkyl-sn-glycero-3-phosphocholine-c0  (cytosol)
   Genes: NZ_KI912532_1_2505450_2504419
   MetaNetX MNXR111044

4. Plasmenylcholine 2-acylhydrolase, EC 3.1.1.4
   H2O-c0 + Plasmenylcholine <=> H+-c0 + Carboxylic acid-c0 + 1-Alkenylglycerophosphocholine  (cytosol)
   Genes: NZ_KI912532_1_2505450_2504419
   KEGG R03107; MetaNetX MNXR107951

5. Plasmenylcholine 2-acylhydrolase, EC 3.1.1.4
   H2O-c0 + Plasmenylcholine <=> H+-c0 + Alkanate + 1-Alkenylglycerophosphocholine  (cytosol)
   Genes: NZ_KI912532_1_2505450_2504419
   KEGG R03107; MetaNetX MNXR107951

6. Phospholipase A2 (phosphatidate, n-C14:0) (periplasm), EC 3.1.1.4
   H2O-c0 + 1,2-ditetradecanoyl-sn-glycerol 3-phosphate-c0 => 2 H+-c0 + Myristic acid + 1-tetradecanoyl-sn-glycerol 3-phosphate-c0  (cytosol)
   Genes: NZ_KI912532_1_2505450_2504419

7. Phospholipase A2 (phosphatidate, n-C18:0) (periplasm), EC 3.1.1.4
   H2O-c0 + 1,2-dioctadecanoyl-sn-glycerol 3-phosphate-c0 => 2 H+-c0 + ocdca-c0 + 1-octadecanoyl-sn-glycerol 3-phosphate-c0  (cytosol)
   Genes: NZ_KI912532_1_2505450_2504419

8. Phospholipase A2 (phosphatidylglycerol, n-C12:0) (periplasm), EC 3.1.1.4
   H2O-c0 + Phosphatidylglycerol didodecanoyl => H+-c0 + ddca + 1-Acyl-sn-glycero-3-phosphoglycerol dodecanoyl  (cytosol)
   Genes: NZ_KI912532_1_2505450_2504419

9. Phospholipase A2 (phosphatidylglycerol, n-C14:0) (periplasm), EC 3.1.1.4
   H2O-c0 + Phosphatidylglycerol ditetradecanoyl => H+-c0 + Myristic acid + 1-Acyl-sn-glycero-3-phosphoglycerol tetradecanoyl  (cytosol)
   Genes: NZ_KI912532_1_2505450_2504419